Genome-scale model of Yarrowia lipolytica W29 (yhong075-sketch/iyali26_gem): Fructose and mannose metabolism
Organism: Yarrowia lipolytica
12 reactions and 11 genes.

- D-fructose 1-phosphate <=> D-glyceraldehyde + dihydroxyacetone phosphate + 2 H+_p+1 in the cytoplasm. D-fructose 1-phosphate D-glyceraldehyde-3-phosphate-lyase (EC 4.1.2.13, 4.1.2.19), encoded by COBRAProtein267.
- NADP(+)_C21H28N7O17P3 + D-mannitol <=> H+_p+1 + NADPH + D-fructose in the cytoplasm. mannitol dehydrogenase (EC 1.1.1.138), encoded by COBRAProtein951.
- ATP + D-fructose => H+_p+1 + ADP + D-fructose 6-phosphate in the cytoplasm. hexokinase (D-fructose:ATP) (EC 2.7.1.1, 2.7.1.4), encoded by COBRAProtein414.
- ATP + D-fructose 6-phosphate => H+_p+1 + ADP + beta-D-fructose 2,6-bisphosphate in the cytoplasm. 6-phosphofructo-2-kinase (EC 2.7.1.105), encoded by YALI1_F35542g or YALI1_D26610g.
- H2O + beta-D-fructose 2,6-bisphosphate => phosphate + D-fructose 6-phosphate in the cytoplasm. fructose-2,6-bisphosphate 2-phosphatase (EC 3.1.3.46), encoded by YALI1_E20885g.
- D-mannose 6-phosphate <=> D-fructose 6-phosphate in the cytoplasm. mannose-6-phosphate isomerase (EC 5.3.1.8), encoded by YALI1_B23834g.
- NAD + D-glucitol => NADH + D-fructose in the cytoplasm. D-sorbitol dehydrogenase (D-fructose producing) (EC 1.1.1.14), encoded by COBRAProtein140.
- ATP + D-mannose => ADP + D-mannose 6-phosphate in the cytoplasm. hexokinase (D-mannose:ATP) (EC 2.7.1.1, 2.7.1.2, 2.7.1.4, 2.7.1.60, 2.7.1.55, 2.7.1.7), encoded by COBRAProtein414.
- D-mannose 1-phosphate <=> D-mannose 6-phosphate in the cytoplasm. phosphomannomutase (EC 5.4.2.8), encoded by YALI1_D16290g.
- NAD + L-glucitol => NADH + L-sorbose in the cytoplasm. L-sorbitol dehydrogenase (L-sorbose-producing) (EC 1.1.1.289), encoded by COBRAProtein140.
- GTP + D-mannose 1-phosphate => 2 H+_p+1 + diphosphate + GDP-alpha-D-mannose in the cytoplasm. mannose-1-phosphate guanylyltransferase (EC 2.7.7.13), encoded by COBRAProtein485 or COBRAProtein486.
- ATP + Dihydroxy-Acetone => 2 H+_p+1 + ADP + dihydroxyacetone phosphate in the cytoplasm. Dihydroxyacetone kinase (EC 2.7.1.29), no gene assigned.

Genes: YALI1_F35542g, YALI1_D26610g, COBRAProtein267, COBRAProtein140, YALI1_E20885g, COBRAProtein414, COBRAProtein485, COBRAProtein486, YALI1_B23834g, YALI1_D16290g, COBRAProtein951